Miscellaneous in Acinetobacter radioresistens NIPH 2130
Subsystem of AGORA 1.03 Acinetobacter radioresistens NIPH 2130, a genome-scale metabolic model of Acinetobacter radioresistens NIPH 2130. It holds 3 reactions and 6 genes.

- CO2 + H2O <-> H+ + Bicarbonate in the cytosol. Carboxylic Acid Dissociation, encoded by g.31202.CDS.1052 or g.31202.CDS.2378.
- H2O + triphosphate(5-) -> H+ + phosphate + Diphosphate in the cytosol. Inorganic Triphosphatase (EC 3.6.1.25), no gene assigned.
- Hydrogen peroxide + methanol -> formaldehyde + 2 H2O in the cytosol. Peroxidase (Multiple Substrates) (EC 1.11.1.21, 1.11.1.6, 1.11.1.7), encoded by g.31202.CDS.1326 or g.31202.CDS.2505 or g.31202.CDS.1781 or g.31202.CDS.977.